aerobic respiration II (cytochrome c) (yeast) in an organism or community that the file does not name
Subsystem of MAG4 (Sahak212/metabolic_models), a genome-scale metabolic model of an organism or community that the file does not name. It holds 6 reactions and 3 genes.

- Fumarate + Menaquinol 8 => Succinate + Menaquinone 8 in the cytosol. fumarate reductase (EC 1.3.5.1), encoded by (contig_2_332101_333807 or contig_4_202055_200385) and contig_3_155249_153459.
- Succinate + Ubiquinone-8 => Fumarate + Ubiquinol-8 in the cytosol. fumarate reductase complex (i.e. FRD, involved in anaerobic respiration, repressed in aerobic respiration) (EC 1.3.5.1), encoded by contig_2_332101_333807 or contig_4_202055_200385.
- Fumarate + 2-Demethylmenaquinol 8 => Succinate + 2-Demethylmenaquinone 8 in the cytosol. fumarate reductase (EC 1.3.5.1), encoded by (contig_2_332101_333807 or contig_4_202055_200385) and contig_3_155249_153459.
- Succinate + Ubiquinone-6 => Fumarate + Ubiquinol-6 in the cytosol. Succinic dehydrogenase (EC 1.3.5.1), encoded by contig_2_332101_333807 or contig_4_202055_200385.
- Fumarate [cytosol] + mql7 [extracellular space] <=> Succinate [cytosol] + Menaquinone 7 [extracellular space]. succinate dehydrogenase (menaquinol 7:0 proton) (EC 1.3.5.1), encoded by (contig_2_332101_333807 or contig_4_202055_200385) and contig_3_155249_153459.
- Fumarate [cytosol] + methymenaquinol 7 [extracellular space] => Succinate [cytosol] + methylmenaquinone 7 [extracellular space]. succinate dehydrogenase (methylmenaquinol 7: 0proton) (EC 1.3.5.1), encoded by (contig_2_332101_333807 or contig_4_202055_200385) and contig_3_155249_153459.